AGORA2 Streptococcus agalactiae CCUG 37742: Terpenoid backbone biosynthesis
Organism: Streptococcus agalactiae CCUG 37742
8 reactions and 6 genes.

reaction | equation | compartment | EC | gene rule | PMID
GGTT: geranylgeranyltranstransferase | 2-trans,6-trans,10-trans-geranylgeranyl diphosphate(3-) + Isopentenyl diphosphate -> all-trans-Pentaprenyl diphosphate + Diphosphate | cytosol | 2.5.1.81 | SAG0065_RS116720 | -
PPTT: trans-pentaprenyltranstransferase | Isopentenyl diphosphate + all-trans-Pentaprenyl diphosphate -> all-trans-Hexaprenyl diphosphate + Diphosphate | cytosol | 2.5.1.90 | SAG0065_RS116720 | -
HEXTT: trans-hexaprenyltranstransferase | all-trans-Hexaprenyl diphosphate + Isopentenyl diphosphate -> all-trans-Heptaprenyl diphosphate + Diphosphate | cytosol | 2.5.1.30 | SAG0065_RS116720 and unknown gene | -
HETT: all-trans-Heptaprenyltransferase | all-trans-Heptaprenyl diphosphate + Isopentenyl diphosphate -> all-trans-Octaprenyl diphosphate + Diphosphate | cytosol | 2.5.1.90 | - | -
LCNGDMAT: dimethylallyl-diphosphate:leachianone-G 2-dimethylallyltransferase | Dimethylallyl diphosphate + Leachianone G <-> Diphosphate + Sophoraflavanone G | cytosol | - | SAG0065_RS119960 | -
MEPCT: 2-C-methyl-D-erythritol 4-phosphate cytidylyltransferase | 2-C-methyl-D-erythritol 4-phosphate + CTP + H+ -> 4-(cytidine 5-diphospho)-2-C-methyl-D-erythritol + Diphosphate | cytosol | 2.7.7.60 | WP_001865311.1 or SAG0065_RS118105 | -
CDPMEK: 4-(cytidine 5-diphospho)-2-C-methyl-D-erythritol kinase | 4-(cytidine 5-diphospho)-2-C-methyl-D-erythritol + ATP -> 2-phospho-4-(cytidine 5-diphospho)-2-C-methyl-D-erythritol + ADP + H+ | cytosol | 2.7.1.148 | SAG0065_RS121010 | -
PCYSOR: S-prenyl-L-cysteine:oxygen oxidoreductase | H2O + O2 + Prenyl-L-cysteine -> L-cysteine + Hydrogen peroxide + Prenal | cytosol | - | WP_000438899.1 | -

Genes: SAG0065_RS121010, SAG0065_RS116720, SAG0065_RS119960, WP_001865311.1, SAG0065_RS118105, WP_000438899.1